One subsystem of Path2Models BMID000000140770, a genome-scale metabolic model of Bartonella grahamii (strain as4aup): 3 reactions and 5 genes.
The model assigns no subsystems; reactions are grouped by the KEGG pathway of their KEGG reaction, so a group may be only a fragment of its pathway. Arrows are two-way because the pipeline did not curate directions.

- (6R)-5,10-methylenetetrahydrofolate + H2O + glycine <-> L-serine + (6S)-5,6,7,8-tetrahydrofolate in the intracellular. 5,10-Methylenetetrahydrofolate:glycine hydroxymethyltransferase (EC 2.1.2.1), encoded by Bgr_11490 or Bgr_15660 or MetaCyc_GJI6_1148_MONOMER.
- NH4(+) + L-aspartate(1-) <-> L-asparagine zwitterion + H2O in the intracellular. L-Asparagine amidohydrolase (EC 3.5.1.1, 3.5.1.38, 3.5.5.4), encoded by Bgr_02160 or MetaCyc_GJI6_216_MONOMER.
- H(+) + diphosphate(3-) + AMP + L-asparagine zwitterion <-> NH4(+) + ATP + L-aspartate(1-) in the intracellular. L-aspartate:ammonia ligase (AMP-forming) (EC 6.3.1.1, 6.3.5.4), encoded by Bgr_02160.

Genes: Bgr_02160, MetaCyc_GJI6_216_MONOMER, Bgr_11490, Bgr_15660, MetaCyc_GJI6_1148_MONOMER

Subsystem: Cyanoamino acid metabolism